AGORA2 Salmonella enterica subsp enterica serovar Montevideo str 366867: Geraniol degradation
Organism: Salmonella enterica subsp enterica serovar Montevideo str 366867
4 reactions and 9 genes.

1. geranyl-diphosphate diphosphate-lyase [(3R)-linalool-forming] (GDPDPL)
   Geranyl diphosphate + H2O <-> (3R)-Linalool + Diphosphate  (cytosol)
   Genes: WP_000424187.1 or SEEM867_RS12310

2. geranial:NAD+ oxidoreductase (GRNLOR)
   H2O + NAD+ + trans-Citral <-> Geranic acid + 2 H+ + NADH  (cytosol)
   Genes: WP_001289142.1 or SEEM867_RS04365 or WP_000799940.1

3. 3-hydroxy-5-methylhex-4-enoyl-CoA:NAD+ oxidoreductase (HMHOR)
   3-Hydroxy-5-methylhex-4-enoyl-CoA + NAD+ <-> 5-Methyl-3-oxo-4-hexenoyl-CoA + H+ + NADH  (cytosol)
   Genes: SEEM867_RS00435 or SEEM867_RS03190

4. 3-hydroxy-3-(4-methylpent-3-en-1-yl)glutaryl-CoA acetate-lyase (HMPGCOAAL)
   3-Hydroxy-3-(4-methylpent-3-en-1-yl)glutaryl-CoA <-> 7-Methyl-3-oxo-6-octenoyl-CoA + Acetate  (cytosol)
   Genes: WP_001029667.1 or SEEM867_RS18375